Beta oxidation of even-chain fatty acids (mitochondrial) in Homo sapiens
Subsystem of blankName (saracardoso/Metabolic_Models), a genome-scale metabolic model of Homo sapiens. It holds 59 reactions and 13 genes.

1. MAR03107, EC 1.3.8.7, 1.3.8.8, 1.3.8.9, 1.3.99.-
   docosanoyl-CoA + FAD -> (2E)-docosenoyl-CoA + FADH2  (mitochondria)
   Genes: ACADVL or ACADL or ACADM or ACAD9

2. MAR03108, EC 4.2.1.17
   (2E)-docosenoyl-CoA + H2O -> 3-hydroxydocosanoyl-CoA  (mitochondria)
   Genes: HADHA and EHHADH and ECHS1

3. MAR03109, EC 1.1.1.35, 1.1.1.211
   3-hydroxydocosanoyl-CoA + NAD+ -> 3-oxodocosanoyl-CoA + H+ + NADH  (mitochondria)
   Genes: HSD17B10 and HADHA and HADH

4. MAR03110, EC 2.3.1.16, 1.1.1.211
   3-oxodocosanoyl-CoA + CoA -> acetyl-CoA + eicosanoyl-CoA  (mitochondria)
   Genes: HADHA and HADHB and ACAA2

5. MAR03111, EC 1.3.8.7, 1.3.8.8, 1.3.8.9, 1.3.99.-
   eicosanoyl-CoA + FAD -> (2E)-eicosenoyl-CoA + FADH2  (mitochondria)
   Genes: ACADVL or ACADL or ACADM or ACAD9

6. MAR03112, EC 4.2.1.17
   (2E)-eicosenoyl-CoA + H2O -> 3-hydroxyeicosanoyl-CoA  (mitochondria)
   Genes: HADHA and EHHADH and ECHS1

7. MAR03113, EC 1.1.1.35, 1.1.1.211
   3-hydroxyeicosanoyl-CoA + NAD+ -> 3-oxoeicosanoyl-CoA + H+ + NADH  (mitochondria)
   Genes: HSD17B10 and HADHA and HADH

8. MAR03114, EC 2.3.1.16, 1.1.1.211
   3-oxoeicosanoyl-CoA + CoA -> acetyl-CoA + stearoyl-CoA  (mitochondria)
   Genes: HADHA and HADHB and ACAA2

9. MAR03115, EC 1.3.8.7, 1.3.8.8, 1.3.8.9, 1.3.99.-
   FAD + stearoyl-CoA -> (2E)-octadecenoyl-CoA + FADH2  (mitochondria)
   Genes: ACADVL or ACADL or ACADM or ACAD9

10. MAR03116, EC 4.2.1.17
   (2E)-octadecenoyl-CoA + H2O -> 3-hydroxyoctadecanoyl-CoA  (mitochondria)
   Genes: HADHA and EHHADH and ECHS1
   Rhea 35349, 35347; KEGG R07760

11. MAR03117, EC 1.1.1.35, 1.1.1.211
   3-hydroxyoctadecanoyl-CoA + NAD+ -> 3-oxooctadecanoyl-CoA + H+ + NADH  (mitochondria)
   Genes: HSD17B10 and HADHA and HADH
   Rhea 35276, 35275

12. MAR03118, EC 2.3.1.16, 1.1.1.211
   3-oxooctadecanoyl-CoA + CoA -> acetyl-CoA + palmitoyl-CoA  (mitochondria)
   Genes: HADHA and HADHB and ACAA2

13. MAR03121, EC 1.3.8.7, 1.3.8.8, 1.3.8.9, 1.3.99.-
   FAD + palmitoyl-CoA -> (2E)-hexadecenoyl-CoA + FADH2  (mitochondria)
   Genes: ACADVL or ACADL or ACADM or ACAD9
   Evidence: PMID 13295225, 1540149
   KEGG R01279; MetaNetX MNXR125070

14. MAR03122, EC 4.2.1.17
   (2E)-hexadecenoyl-CoA + H2O -> (S)-3-hydroxyhexadecanoyl-CoA  (mitochondria)
   Genes: HADHA and EHHADH and ECHS1
   Evidence: PMID 8012501, 8188243, 1550553
   KEGG R04738; MetaNetX MNXR105372, MNXR97892

15. MAR03123, EC 1.1.1.35, 1.1.1.211
   (S)-3-hydroxyhexadecanoyl-CoA + NAD+ -> 3-oxopalmitoyl-CoA + H+ + NADH  (mitochondria)
   Genes: HSD17B10 and HADHA and HADH
   Evidence: PMID 10231530, 10329704, 1550553, 1651711, 7150615, 8188243, 8687463, 9553139
   KEGG R04737; MetaNetX MNXR100548, MNXR105371

16. MAR03125, EC 2.3.1.16, 1.1.1.211
   3-oxopalmitoyl-CoA + CoA -> acetyl-CoA + myristoyl-CoA  (mitochondria)
   Genes: HADHA and HADHB and ACAA2
   Evidence: PMID 10706581, 1121274, 1679347, 3194209, 6378901, 8241273
   KEGG R03991; MetaNetX MNXR95203

17. MAR03128, EC 1.3.8.7, 1.3.8.8, 1.3.8.9, 1.3.99.-
   FAD + myristoyl-CoA -> (2E)-tetradecenoyl-CoA + FADH2  (mitochondria)
   Genes: ACADVL or ACADL or ACADM or ACAD9
   Evidence: PMID 13295225, 1540149
   KEGG R03990; MetaNetX MNXR95300

18. MAR03129, EC 4.2.1.17
   (2E)-tetradecenoyl-CoA + H2O -> (S)-3-hydroxytetradecanoyl-CoA  (mitochondria)
   Genes: HADHA and EHHADH and ECHS1
   Evidence: PMID 8012501, 8188243, 1550553
   KEGG R04740; MetaNetX MNXR105373, MNXR97891

19. MAR03130, EC 1.1.1.35, 1.1.1.211
   (S)-3-hydroxytetradecanoyl-CoA + NAD+ -> 3-oxotetradecanoyl-CoA + H+ + NADH  (mitochondria)
   Genes: HSD17B10 and HADHA and HADH
   Evidence: PMID 10231530, 10329704, 1550553, 1651711, 7150615, 8188243, 8687463, 9553139, 1550553
   KEGG R04739; MetaNetX MNXR100547

20. MAR03132, EC 2.3.1.16, 1.1.1.211
   3-oxotetradecanoyl-CoA + CoA -> acetyl-CoA + lauroyl-CoA  (mitochondria)
   Genes: HADHA and HADHB and ACAA2
   Evidence: PMID 1121274, 1679347, 3194209, 6378901, 8241273, 1550553
   KEGG R03858; MetaNetX MNXR95201

21. MAR03135, EC 1.3.8.7, 1.3.8.8, 1.3.8.9, 1.3.99.-
   FAD + lauroyl-CoA -> (2E)-dodecenoyl-CoA + FADH2  (mitochondria)
   Genes: ACADVL or ACADL or ACADM or ACAD9
   Evidence: PMID 13295225, 1540149
   KEGG R03857; MetaNetX MNXR95299

22. MAR03136, EC 4.2.1.17
   (2E)-dodecenoyl-CoA + H2O -> (S)-3-hydroxydodecanoyl-CoA  (mitochondria)
   Genes: HADHA and EHHADH and ECHS1
   Evidence: PMID 8012501, 8188243, 13295248
   KEGG R04170; MetaNetX MNXR97890

23. MAR03137, EC 1.1.1.35, 1.1.1.211
   (S)-3-hydroxydodecanoyl-CoA + NAD+ -> 3-oxododecanoyl-CoA + H+ + NADH  (mitochondria)
   Genes: HSD17B10 and HADHA and HADH
   Evidence: PMID 10231530, 10329704, 1550553, 1651711, 7150615, 8188243, 8687463, 9553139, 8687463
   KEGG R04741; MetaNetX MNXR100546

24. MAR03139, EC 2.3.1.16, 1.1.1.211
   3-oxododecanoyl-CoA + CoA -> acetyl-CoA + decanoyl-CoA  (mitochondria)
   Genes: HADHA and HADHB and ACAA2
   Evidence: PMID 1121274, 1679347, 3194209, 6378901, 8241273, 1550553
   Rhea 31185, 31183; KEGG R04742; MetaNetX MNXR95199, MNXR95200

25. MAR03142, EC 1.3.8.7, 1.3.99.-
   decanoyl-CoA + FAD -> (2E)-decenoyl-CoA + FADH2  (mitochondria)
   Genes: ACADM or ACAD9
   Evidence: PMID 13295225, 3597357
   KEGG R04754; MetaNetX MNXR109095

26. MAR03143, EC 4.2.1.17
   (2E)-decenoyl-CoA + H2O -> (S)-hydroxydecanoyl-CoA  (mitochondria)
   Genes: HADHA and EHHADH and ECHS1
   Evidence: PMID 8012501, 8188243, 13295248
   KEGG R04744; MetaNetX MNXR97889

27. MAR03144, EC 1.1.1.35, 1.1.1.211
   (S)-hydroxydecanoyl-CoA + NAD+ -> 3-oxodecanoyl-CoA + H+ + NADH  (mitochondria)
   Genes: HSD17B10 and HADHA and HADH
   Evidence: PMID 10231530, 10329704, 1550553, 1651711, 7150615, 8188243, 8687463, 9553139, 8687463
   KEGG R04743; MetaNetX MNXR100545

28. MAR03146, EC 2.3.1.16, 1.1.1.211
   3-oxodecanoyl-CoA + CoA -> acetyl-CoA + octanoyl-CoA  (mitochondria)
   Genes: HADHA and HADHB and ACAA2
   Evidence: PMID 1121274, 1679347, 3194209, 6378901, 8241273, 1550553
   Rhea 31089, 31087; KEGG R03778; MetaNetX MNXR95198

29. MAR03149, EC 1.3.8.7, 1.3.99.-
   FAD + octanoyl-CoA -> (2E)-octenoyl-CoA + FADH2  (mitochondria)
   Genes: ACADM or ACAD9
   Evidence: PMID 13295225, 3597357
   KEGG R03777; MetaNetX MNXR95304

30. MAR03150, EC 4.2.1.17
   (2E)-octenoyl-CoA + H2O -> (S)-hydroxyoctanoyl-CoA  (mitochondria)
   Genes: HADHA and EHHADH and ECHS1
   Evidence: PMID 8012501, 8188243, 13295248
   KEGG R04746; MetaNetX MNXR97888

31. MAR03151, EC 1.1.1.35, 1.1.1.211
   (S)-hydroxyoctanoyl-CoA + NAD+ -> 3-oxooctanoyl-CoA + H+ + NADH  (mitochondria)
   Genes: HSD17B10 and HADHA and HADH
   Evidence: PMID 10231530, 10329704, 1550553, 1651711, 7150615, 8188243, 8687463, 9553139, 8687463
   KEGG R04745; MetaNetX MNXR100544

32. MAR03153, EC 2.3.1.16, 1.1.1.211
   3-oxooctanoyl-CoA + CoA -> acetyl-CoA + hexanoyl-CoA  (mitochondria)
   Genes: HADHA and HADHB and ACAA2
   Evidence: PMID 1121274, 1679347, 3194209, 6378901, 8241273, 1550553
   Rhea 31205, 31203; KEGG R04747; MetaNetX MNXR109092

33. MAR03156, EC 1.3.8.5
   FAD + hexanoyl-CoA -> (2E)-hexenoyl-CoA + FADH2  (mitochondria)
   Genes: ACADSB
   Evidence: PMID 13295225, 3597357
   KEGG R04751; MetaNetX MNXR109093

34. MAR03157, EC 4.2.1.17
   (2E)-hexenoyl-CoA + H2O -> (S)-hydroxyhexanoyl-CoA  (mitochondria)
   Genes: HADHA and EHHADH and ECHS1
   Evidence: PMID 8012501, 8188243, 13295248
   KEGG R04749; MetaNetX MNXR97886

35. MAR03158, EC 1.1.1.35, 1.1.1.211
   (S)-hydroxyhexanoyl-CoA + NAD+ -> 3-oxohexanoyl-CoA + H+ + NADH  (mitochondria)
   Genes: HSD17B10 and HADHA and HADH
   Evidence: PMID 10231530, 10329704, 1550553, 1651711, 7150615, 8188243, 8687463, 9553139, 8687463
   KEGG R04748; MetaNetX MNXR100543

36. MAR03160, EC 2.3.1.16, 1.1.1.211
   3-oxohexanoyl-CoA + CoA -> acetyl-CoA + butyryl-CoA  (mitochondria)
   Genes: HADHA and HADHB and ACAA2
   Evidence: PMID 10806397, 1121274, 1679347, 1735445, 1979337, 2048733, 3194209, 6378901, 8241273, 1550553
   KEGG R01177; MetaNetX MNXR95196

37. MAR03398, EC 4.2.1.17, 1.1.1.35, 1.1.1.211, 1.3.8.7, 1.3.8.8, 1.3.8.9, 2.3.1.16
   (9E)-tetradecenoyl-CoA + 6 CoA + 5 FAD + 6 H2O + 6 NAD+ -> 7 acetyl-CoA + 5 FADH2 + 6 H+ + 6 NADH  (mitochondria)
   Genes: ACAA1 or HSD17B10 or ACADVL or HADHA or ACADL or ACADM or ECHS1 or HADHB or HADH or ACAA2 or ACAD9

38. MAR03406, EC 4.2.1.17, 1.1.1.35, 1.1.1.211, 1.3.8.7, 1.3.8.8, 1.3.8.9, 2.3.1.16
   (13Z)-octadecenoyl-CoA + 8 CoA + 7 FAD + 8 H2O + 8 NAD+ -> 9 acetyl-CoA + 7 FADH2 + 8 H+ + 8 NADH  (mitochondria)
   Genes: ACAA1 or HSD17B10 or ACADVL or HADHA or ACADL or ACADM or ECHS1 or HADHB or HADH or ACAA2 or ACAD9

39. MAR03407, EC 4.2.1.17, 1.1.1.35, 1.1.1.211, 1.3.8.7, 1.3.8.8, 1.3.8.9, 2.3.1.16
   (9E)-octadecenoyl-CoA + 8 CoA + 7 FAD + 8 H2O + 8 NAD+ -> 9 acetyl-CoA + 7 FADH2 + 8 H+ + 8 NADH  (mitochondria)
   Genes: ACAA1 or HSD17B10 or ACADVL or HADHA or ACADL or ACADM or ECHS1 or HADHB or HADH or ACAA2 or ACAD9

40. MAR03408, EC 4.2.1.17, 1.1.1.35, 1.1.1.211, 1.3.8.7, 1.3.8.8, 1.3.8.9, 2.3.1.16
   (7Z)-octadecenoyl-CoA + 8 CoA + 7 FAD + 8 H2O + 8 NAD+ -> 9 acetyl-CoA + 7 FADH2 + 8 H+ + 8 NADH  (mitochondria)
   Genes: ACAA1 or HSD17B10 or ACADVL or HADHA or ACADL or ACADM or ECHS1 or HADHB or HADH or ACAA2 or ACAD9

41. MAR03409, EC 4.2.1.17, 1.1.1.35, 1.1.1.211, 1.3.8.7, 1.3.8.8, 1.3.8.9, 2.3.1.16
   (6Z,9Z)-octadecadienoyl-CoA + 8 CoA + 6 FAD + 8 H2O + 8 NAD+ -> 9 acetyl-CoA + 6 FADH2 + 8 H+ + 8 NADH  (mitochondria)
   Genes: ACAA1 or HSD17B10 or ACADVL or HADHA or ACADL or ACADM or ECHS1 or HADHB or HADH or ACAA2 or ACAD9

42. MAR03411, EC 4.2.1.17, 1.1.1.35, 1.1.1.211, 1.3.8.7, 1.3.8.8, 1.3.8.9, 2.3.1.16
   9-eicosenoyl-CoA + 9 CoA + 8 FAD + 9 H2O + 9 NAD+ -> 10 acetyl-CoA + 8 FADH2 + 9 H+ + 9 NADH  (mitochondria)
   Genes: ACAA1 or HSD17B10 or ACADVL or HADHA or ACADL or ACADM or ECHS1 or HADHB or HADH or ACAA2 or ACAD9

43. MAR03413, EC 4.2.1.17, 1.1.1.35, 1.1.1.211, 1.3.8.7, 1.3.8.8, 1.3.8.9, 2.3.1.16
   (8Z,11Z)-eicosadienoyl-CoA + 9 CoA + 7 FAD + 9 H2O + 9 NAD+ -> 10 acetyl-CoA + 7 FADH2 + 9 H+ + 9 NADH  (mitochondria)
   Genes: ACAA1 or HSD17B10 or ACADVL or HADHA or ACADL or ACADM or ECHS1 or HADHB or HADH or ACAA2 or ACAD9

44. MAR03414, EC 4.2.1.17, 1.1.1.35, 1.1.1.211, 1.3.8.7, 1.3.8.8, 1.3.8.9, 2.3.1.16
   (5Z,8Z,11Z)-eicosatrienoyl-CoA + 9 CoA + 6 FAD + 9 H2O + 9 NAD+ -> 10 acetyl-CoA + 6 FADH2 + 9 H+ + 9 NADH  (mitochondria)
   Genes: ACAA1 or HSD17B10 or ACADVL or HADHA or ACADL or ACADM or ECHS1 or HADHB or HADH or ACAA2 or ACAD9

45. MAR03416, EC 4.2.1.17, 1.1.1.35, 1.1.1.211, 1.3.8.7, 1.3.8.8, 1.3.8.9, 2.3.1.16
   (11Z)-docosenoyl-CoA + 10 CoA + 9 FAD + 10 H2O + 10 NAD+ -> 11 acetyl-CoA + 9 FADH2 + 10 H+ + 10 NADH  (mitochondria)
   Genes: ACAA1 or HSD17B10 or ACADVL or HADHA or ACADL or ACADM or ECHS1 or HADHB or HADH or ACAA2 or ACAD9

46. MAR03421, EC 4.2.1.17, 1.1.1.35, 1.1.1.211, 1.3.8.7, 1.3.8.8, 1.3.8.9, 2.3.1.16
   (7Z,10Z,13Z,16Z)-docosatetraenoyl-CoA + 10 CoA + 6 FAD + 10 H2O + 10 NAD+ -> 11 acetyl-CoA + 6 FADH2 + 10 H+ + 10 NADH  (mitochondria)
   Genes: ACAA1 or HSD17B10 or ACADVL or HADHA or ACADL or ACADM or ECHS1 or HADHB or HADH or ACAA2 or ACAD9

47. MAR03422, EC 4.2.1.17, 1.1.1.35, 1.1.1.211, 1.3.8.7, 1.3.8.8, 1.3.8.9, 2.3.1.16
   (4Z,7Z,10Z,13Z,16Z)-docosapentaenoyl-CoA + 10 CoA + 5 FAD + 10 H2O + 10 NAD+ -> 11 acetyl-CoA + 5 FADH2 + 10 H+ + 10 NADH  (mitochondria)
   Genes: ACAA1 or HSD17B10 or ACADVL or HADHA or ACADL or ACADM or ECHS1 or HADHB or HADH or ACAA2 or ACAD9

48. MAR03423, EC 4.2.1.17, 1.1.1.35, 1.1.1.211, 1.3.8.7, 1.3.8.8, 1.3.8.9, 2.3.1.16
   (11Z,14Z)-eicosadienoyl-CoA + 9 CoA + 7 FAD + 9 H2O + 9 NAD+ -> 10 acetyl-CoA + 7 FADH2 + 9 H+ + 9 NADH  (mitochondria)
   Genes: ACAA1 or HSD17B10 or ACADVL or HADHA or ACADL or ACADM or ECHS1 or HADHB or HADH or ACAA2 or ACAD9

49. MAR03424, EC 4.2.1.17, 1.1.1.35, 1.1.1.211, 1.3.8.7, 1.3.8.8, 1.3.8.9, 2.3.1.16
   (13Z,16Z)-docosadienoyl-CoA + 10 CoA + 8 FAD + 10 H2O + 10 NAD+ -> 11 acetyl-CoA + 8 FADH2 + 10 H+ + 10 NADH  (mitochondria)
   Genes: ACAA1 or HSD17B10 or ACADVL or HADHA or ACADL or ACADM or ECHS1 or HADHB or HADH or ACAA2 or ACAD9

50. MAR03425, EC 4.2.1.17, 1.1.1.35, 1.1.1.211, 1.3.8.7, 1.3.8.8, 1.3.8.9, 2.3.1.16
   10,13,16-docosatrienoyl-CoA + 10 CoA + 7 FAD + 10 H2O + 10 NAD+ -> 11 acetyl-CoA + 7 FADH2 + 10 H+ + 10 NADH  (mitochondria)
   Genes: ACAA1 or HSD17B10 or ACADVL or HADHA or ACADL or ACADM or ECHS1 or HADHB or HADH or ACAA2 or ACAD9

51. MAR03426, EC 4.2.1.17, 1.1.1.35, 1.1.1.211, 1.3.8.7, 1.3.8.8, 1.3.8.9, 2.3.1.16
   8 CoA + 5 FAD + 8 H2O + linolenoyl-CoA + 8 NAD+ -> 9 acetyl-CoA + 5 FADH2 + 8 H+ + 8 NADH  (mitochondria)
   Genes: ACAA1 or HSD17B10 or ACADVL or HADHA or ACADL or ACADM or ECHS1 or HADHB or HADH or ACAA2 or ACAD9

52. MAR09719, EC 4.2.1.17, 1.1.1.35, 1.1.1.211, 1.3.8.7, 1.3.8.8, 1.3.8.9, 2.3.1.16
   (6Z,9Z,12Z,15Z)-octadecatetraenoyl-CoA + 8 CoA + 4 FAD + 8 H2O + 8 NAD+ -> 9 acetyl-CoA + 4 FADH2 + 8 H+ + 8 NADH  (mitochondria)
   Genes: ACAA1 or HSD17B10 or ACADVL or HADHA or ACADL or ACADM or ECHS1 or HADHB or HADH or ACAA2 or ACAD9

53. MAR03427, EC 4.2.1.17, 1.1.1.35, 1.1.1.211, 1.3.8.7, 1.3.8.8, 1.3.8.9, 2.3.1.16
   (8Z,11Z,14Z,17Z)-eicosatetraenoyl-CoA + 9 CoA + 5 FAD + 9 H2O + 9 NAD+ -> 10 acetyl-CoA + 5 FADH2 + 9 H+ + 9 NADH  (mitochondria)
   Genes: ACAA1 or HSD17B10 or ACADVL or HADHA or ACADL or ACADM or ECHS1 or HADHB or HADH or ACAA2 or ACAD9

54. MAR03428, EC 4.2.1.17, 1.1.1.35, 1.1.1.211, 1.3.8.7, 1.3.8.8, 1.3.8.9, 2.3.1.16
   (5Z,8Z,11Z,14Z,17Z)-eicosapentaenoyl-CoA + 9 CoA + 4 FAD + 9 H2O + 9 NAD+ -> 10 acetyl-CoA + 4 FADH2 + 9 H+ + 9 NADH  (mitochondria)
   Genes: ACAA1 or HSD17B10 or ACADVL or HADHA or ACADL or ACADM or ECHS1 or HADHB or HADH or ACAA2 or ACAD9

55. MAR03429, EC 4.2.1.17, 1.1.1.35, 1.1.1.211, 1.3.8.7, 1.3.8.8, 1.3.8.9, 2.3.1.16
   (7Z,10Z,13Z,16Z,19Z)-docosapentaenoyl-CoA + 10 CoA + 5 FAD + 10 H2O + 10 NAD+ -> 11 acetyl-CoA + 5 FADH2 + 10 H+ + 10 NADH  (mitochondria)
   Genes: ACAA1 or HSD17B10 or ACADVL or HADHA or ACADL or ACADM or ECHS1 or HADHB or HADH or ACAA2 or ACAD9

56. MAR03430, EC 4.2.1.17, 1.1.1.35, 1.1.1.211, 1.3.8.7, 1.3.8.8, 1.3.8.9, 2.3.1.16
   (4Z,7Z,10Z,13Z,16Z,19Z)-docosahexaenoyl-CoA + 10 CoA + 4 FAD + 10 H2O + 10 NAD+ -> 11 acetyl-CoA + 4 FADH2 + 10 H+ + 10 NADH  (mitochondria)
   Genes: ACAA1 or HSD17B10 or ACADVL or HADHA or ACADL or ACADM or ECHS1 or HADHB or HADH or ACAA2 or ACAD9

57. MAR03431, EC 4.2.1.17, 1.1.1.35, 1.1.1.211, 1.3.8.7, 1.3.8.8, 1.3.8.9, 2.3.1.16
   (11Z,14Z,17Z)-eicosatrienoyl-CoA + 9 CoA + 6 FAD + 9 H2O + 9 NAD+ -> 10 acetyl-CoA + 6 FADH2 + 9 H+ + 9 NADH  (mitochondria)
   Genes: ACAA1 or HSD17B10 or ACADVL or HADHA or ACADL or ACADM or ECHS1 or HADHB or HADH or ACAA2 or ACAD9

58. MAR03432, EC 4.2.1.17, 1.1.1.35, 1.1.1.211, 1.3.8.7, 1.3.8.8, 1.3.8.9, 2.3.1.16
   13,16,19-docosatrienoyl-CoA + 10 CoA + 7 FAD + 10 H2O + 10 NAD+ -> 11 acetyl-CoA + 7 FADH2 + 10 H+ + 10 NADH  (mitochondria)
   Genes: ACAA1 or HSD17B10 or ACADVL or HADHA or ACADL or ACADM or ECHS1 or HADHB or HADH or ACAA2 or ACAD9

59. MAR03433, EC 4.2.1.17, 1.1.1.35, 1.1.1.211, 1.3.8.7, 1.3.8.8, 1.3.8.9, 2.3.1.16
   10,13,16,19-docosatetraenoyl-CoA + 10 CoA + 6 FAD + 10 H2O + 10 NAD+ -> 11 acetyl-CoA + 6 FADH2 + 10 H+ + 10 NADH  (mitochondria)
   Genes: ACAA1 or HSD17B10 or ACADVL or HADHA or ACADL or ACADM or ECHS1 or HADHB or HADH or ACAA2 or ACAD9

Genes: ACADVL, ACADL, ACADM, ACAD9, HADHA, EHHADH, ECHS1, HSD17B10, HADH, HADHB, ACAA2, ACADSB, ACAA1